A KEGG organism pathway
Organism: Streptomyces sp. VN1 (Prokaryotes > Bacteria > Actinomycetota > Streptomyces)
Genes are placed on KEGG's reference pathway by orthology. The organism may not use every step.
Only part of this genome's gene assignments is listed here.

[Reaction sequence 1 (genes listed for only part of it)]
(1) D-Fructose 6-phosphate + D-Glyceraldehyde 3-phosphate <=> D-Erythrose 4-phosphate + D-Xylulose 5-phosphate (R01067, EC 2.2.1.1). Catalysed by transketolase: EZV63_07830.
(2) D-Erythrose 4-phosphate + D-Fructose 6-phosphate <=> Sedoheptulose 7-phosphate + D-Glyceraldehyde 3-phosphate. Sedoheptulose 7-phosphate + D-Glyceraldehyde 3-phosphate <=> D-Erythrose 4-phosphate + D-Fructose 6-phosphate (R08575, EC 2.2.1.2). Catalysed by transaldolase: tal (EZV63_07835), tal (EZV63_31650).
(3) Sedoheptulose 7-phosphate + D-Glyceraldehyde 3-phosphate <=> D-Ribose 5-phosphate + D-Xylulose 5-phosphate (R01641, EC 2.2.1.1). Catalysed by transketolase: EZV63_07830.
(4) D-Xylulose 5-phosphate <=> D-Ribulose 5-phosphate. D-Ribulose 5-phosphate <=> D-Xylulose 5-phosphate (R01529, EC 5.1.3.1). Catalysed by ribulose-phosphate 3-epimerase: rpe (EZV63_05530).
(5) D-Ribulose 5-phosphate <=> D-Ribose 5-phosphate. Reaction R01056.

[Reaction sequence 2 (genes listed for only part of it)]
(1) beta-D-Glucose 6-phosphate => D-Glucono-1,5-lactone 6-phosphate. Reaction R02736 or R10907.
(2) D-Glucono-1,5-lactone 6-phosphate => 6-Phospho-D-gluconate. D-Glucono-1,5-lactone 6-phosphate + H2O <=> 6-Phospho-D-gluconate (R02035, EC 3.1.1.31). Catalysed by 6-phosphogluconolactonase: pgl (EZV63_07850); 6-phosphogluconolactonase: EZV63_34020.
(3) 6-Phospho-D-gluconate => D-Ribulose 5-phosphate. 6-Phospho-D-gluconate + NADP+ <=> D-Ribulose 5-phosphate + CO2 + NADPH + H+ (R01528, EC 1.1.1.44). Catalysed by 6-phosphogluconate dehydrogenase: gnd (EZV63_17695), gnd (EZV63_31630), gndA (EZV63_33015). Alternatively: 6-Phospho-D-gluconate + NAD+ <=> D-Ribulose 5-phosphate + CO2 + NADH + H+ (R10221, EC 1.1.1.343). Catalysed by 6-phosphogluconate dehydrogenase: gnd, gndA.
(4) D-Ribulose 5-phosphate <=> D-Xylulose 5-phosphate. Reaction R01529 (rpe), as in step 4 of reaction sequence 1.
(5) From the product of step 3: D-Ribulose 5-phosphate <=> D-Ribose 5-phosphate. Reaction R01056.
(6) D-Ribose 5-phosphate + D-Xylulose 5-phosphate <=> Sedoheptulose 7-phosphate + D-Glyceraldehyde 3-phosphate. Reaction R01641 (EZV63_07830), as in step 3 of reaction sequence 1.
(7) Sedoheptulose 7-phosphate + D-Glyceraldehyde 3-phosphate <=> D-Erythrose 4-phosphate + D-Fructose 6-phosphate. Reaction R08575 (tal), as in step 2 of reaction sequence 1.
(8) D-Erythrose 4-phosphate + D-Xylulose 5-phosphate <=> D-Fructose 6-phosphate + D-Glyceraldehyde 3-phosphate. Reaction R01067 (EZV63_07830), as in step 1 of reaction sequence 1.
(9) D-Fructose 6-phosphate <=> alpha-D-Glucose 6-phosphate. Reaction R13199.
(10) alpha-D-Glucose 6-phosphate <=> beta-D-Glucose 6-phosphate. Reaction R02739.

[Further reactions]
- D-Fructose 6-phosphate => D-Fructose 1,6-bisphosphate. ATP + D-Fructose 6-phosphate <=> ADP + D-Fructose 1,6-bisphosphate (R00756, EC 2.7.1.11). Catalysed by ATP-dependent phosphofructokinase / diphosphate-dependent phosphofructokinase: EZV63_08755.
- D-Xylulose 5-phosphate => D-Glyceraldehyde 3-phosphate. D-Xylulose 5-phosphate + Orthophosphate <=> Acetyl phosphate + D-Glyceraldehyde 3-phosphate + H2O (R01621, EC 4.1.2.9). Catalysed by xylulose-5-phosphate/fructose-6-phosphate phosphoketolase: EZV63_34815.
- D-Fructose 6-phosphate <=> D-Fructose 1,6-bisphosphate. Diphosphate + D-Fructose 6-phosphate <=> Orthophosphate + D-Fructose 1,6-bisphosphate (R00764, EC 2.7.1.90). Catalysed by ATP-dependent phosphofructokinase / diphosphate-dependent phosphofructokinase: EZV63_08755.
- D-Fructose 1,6-bisphosphate => D-Fructose 6-phosphate. D-Fructose 1,6-bisphosphate + H2O <=> D-Fructose 6-phosphate + Orthophosphate (R00762, EC 3.1.3.11). Catalysed by fructose-1,6-bisphosphatase II: glpX (EZV63_23430).
- D-Ribose <=> D-Ribose 5-phosphate. ATP + D-Ribose <=> ADP + D-Ribose 5-phosphate (R01051, EC 2.7.1.15). Catalysed by ribokinase: EZV63_11985.
- 2-Deoxy-D-ribose 5-phosphate <=> D-Glyceraldehyde 3-phosphate. 2-Deoxy-D-ribose 5-phosphate <=> D-Glyceraldehyde 3-phosphate + Acetaldehyde (R01066, EC 4.1.2.4). Catalysed by deoxyribose-phosphate aldolase: deoC (EZV63_22890).
- Deoxyribose <=> 2-Deoxy-D-ribose 5-phosphate. 2-Deoxy-D-ribose 5-phosphate + ADP <=> Deoxyribose + ATP (R02750, EC 2.7.1.15). Catalysed by ribokinase: EZV63_11985.

This pathway is Pentose phosphate pathway - Streptomyces sp. VN1.
KEGG pathway strv00030
Class: Metabolism > Carbohydrate metabolism

[Modules complete in this genome]
- Pentose phosphate pathway, non-oxidative phase, fructose-6P => ribose-5P (M00007)
